One subsystem of iCZ843_H_2 (abzuniga22/gem3), a genome-scale metabolic model of an organism or community that the file does not name: 19 reactions and 11 genes.
The model file names no subsystems; reactions are grouped by the subsystem or pathway that their identifiers have in BiGG, VMH, KEGG or MetaCyc, so a group may be only a fragment of its pathway.

1. 3-hydroxyacyl-CoA dehydratase (18:1(2E)), EC 4.2.1.134, 4.2.1.17
   3-Hydroxyoctadecanoyl-CoA => H2O + (2E)-Octadecenoyl-CoA  (cytoplasm)
   Genes: maker_Scaffold_435-augustus-gene-0.165

2. acetyl-CoA carboxylase (biotin-dependent), EC 6.4.1.2
   Acetyl-CoA + Carboxybiotin-carboxyl-carrier protein <=> Holo-[carboxylase] + Malonyl-CoA  (chloroplast)
   Genes: (snap_masked_Scaffold_1320-abinit-gene-0.2) or (maker_Scaffold_756-augustus-gene-0.65)

3. malonyl-CoA:[acyl-carrier-protein] S-malonyltransferase, EC 2.3.1.-, 2.3.1.0, 2.3.1.39
   acyl carrier protein + Malonyl-CoA <=> CoA + Malonyl-[acyl-carrier protein]  (chloroplast)
   Genes: (genemark_Scaffold_2199-abinit-gene-0.5) or (maker_Scaffold_1114-augustus-gene-0.42)

4. beta-ketoacyl-ACP synthase, EC 2.3.1.-, 2.3.1.179, 2.3.1.180
   Acetyl-ACP + Malonyl-[acyl-carrier protein] => acyl carrier protein + Acetoacetyl-ACP + CO2  (chloroplast)
   Genes: (maker_Scaffold_3095-snap-gene-0.8) or (maker_Scaffold_805-augustus-gene-0.126) or (genemark_Scaffold_2003-abinit-gene-0.4)

5. beta-ketoacyl-acyl-carrier-protein synthase III, EC 2.3.1.-, 2.3.1.179, 2.3.1.180
   Acetyl-CoA + acyl carrier protein => Acetyl-ACP + CoA  (chloroplast)
   Genes: maker_Scaffold_89-snap-gene-1.302

6. (S)-3-Hydroxybutanoyl-CoA hydro-lyase, EC 4.2.1.150, 4.2.1.17, 4.2.1.55
   Crotonoyl-CoA + H2O <=> (S)-3-Hydroxybutanoyl-CoA  (glyoxysome)
   Genes: (maker_Scaffold_1108-snap-gene-0.33) or (maker_Scaffold_1221-augustus-gene-0.36)

7. (S)-3-Hydroxybutanoyl-CoA:NAD oxidoreductase, EC 1.1.1.35
   (S)-3-Hydroxybutanoyl-CoA + NAD+ <=> Acetoacetyl-CoA + H+ + NADH  (glyoxysome)
   Genes: (maker_Scaffold_1108-snap-gene-0.33) or (maker_Scaffold_1221-augustus-gene-0.36)

8. (S)-Hydroxyhexanoyl-CoA hydro-lyase, EC 4.2.1.17, 4.2.1.74
   H2O + trans-Hex-2-enoyl-CoA <=> (S)-3-Hydroxyhexanoyl-CoA  (glyoxysome)
   Genes: (maker_Scaffold_1108-snap-gene-0.33) or (maker_Scaffold_1221-augustus-gene-0.36)

9. (S)-hydroxyhexanoyl-CoA:NAD oxidoreductase, EC 1.1.1.211, 1.1.1.35
   (S)-3-Hydroxyhexanoyl-CoA + NAD+ <=> 3-Oxohexanoyl-CoA + H+ + NADH  (glyoxysome)
   Genes: (maker_Scaffold_1108-snap-gene-0.33) or (maker_Scaffold_1221-augustus-gene-0.36)

10. (S)-Hydroxyoctanoyl-CoA hydro-lyase, EC 4.2.1.17, 4.2.1.74
   H2O + trans-Oct-2-enoyl-CoA <=> (S)-3-Hydroxyoctanoyl-CoA  (glyoxysome)
   Genes: (maker_Scaffold_1108-snap-gene-0.33) or (maker_Scaffold_1221-augustus-gene-0.36)

11. (S)-hydroxyoctanoyl-CoA:NAD oxidoreductase, EC 1.1.1.211, 1.1.1.35
   (S)-3-Hydroxyoctanoyl-CoA + NAD+ <=> 3-Oxooctanoyl-CoA + H+ + NADH  (glyoxysome)
   Genes: (maker_Scaffold_1108-snap-gene-0.33) or (maker_Scaffold_1221-augustus-gene-0.36)

12. (S)-Hydroxydecanoyl-CoA hydro-lyase, EC 4.2.1.17, 4.2.1.74
   trans-Dec-2-enoyl-CoA + H2O <=> (S)-3-Hydroxydecanoyl-CoA  (glyoxysome)
   Genes: (maker_Scaffold_1108-snap-gene-0.33) or (maker_Scaffold_1221-augustus-gene-0.36)

13. (S)-hydroxydecanoyl-CoA:NAD oxidoreductase, EC 1.1.1.211, 1.1.1.35
   (S)-3-Hydroxydecanoyl-CoA + NAD+ <=> 3-Oxodecanoyl-CoA + H+ + NADH  (glyoxysome)
   Genes: (maker_Scaffold_1108-snap-gene-0.33) or (maker_Scaffold_1221-augustus-gene-0.36)

14. (S)-3-Hydroxydodecanoyl-CoA hydro-lyase, EC 4.2.1.17, 4.2.1.74
   trans-Dodec-2-enoyl-CoA + H2O <=> (S)-3-Hydroxydodecanoyl-CoA  (glyoxysome)
   Genes: (maker_Scaffold_1108-snap-gene-0.33) or (maker_Scaffold_1221-augustus-gene-0.36)

15. (S)-3-hydroxydodecanoyl-CoA:NAD oxidoreductase, EC 1.1.1.211, 1.1.1.35
   (S)-3-Hydroxydodecanoyl-CoA + NAD+ <=> 3-Oxododecanoyl-CoA + H+ + NADH  (glyoxysome)
   Genes: (maker_Scaffold_1108-snap-gene-0.33) or (maker_Scaffold_1221-augustus-gene-0.36)

16. (S)-3-Hydroxytetradecanoyl-CoA hydro-lyase, EC 4.2.1.17, 4.2.1.74
   H2O + trans-Tetradec-2-enoyl-CoA <=> (S)-3-Hydroxytetradecanoyl-CoA  (glyoxysome)
   Genes: (maker_Scaffold_1108-snap-gene-0.33) or (maker_Scaffold_1221-augustus-gene-0.36)

17. (S)-3-Hydroxytetradecanoyl-CoA:NAD oxidoreductase, EC 1.1.1.211, 1.1.1.35
   (S)-3-Hydroxytetradecanoyl-CoA + NAD+ <=> 3-Oxotetradecanoyl-CoA + H+ + NADH  (glyoxysome)
   Genes: (maker_Scaffold_1108-snap-gene-0.33) or (maker_Scaffold_1221-augustus-gene-0.36)

18. (S)-3-Hydroxyhexadecanoyl-CoA hydro-lyase, EC 4.2.1.17, 4.2.1.74
   H2O + trans-Hexadec-2-enoyl-CoA <=> (S)-3-Hydroxyhexadecanoyl-CoA  (glyoxysome)
   Genes: (maker_Scaffold_1108-snap-gene-0.33) or (maker_Scaffold_1221-augustus-gene-0.36)

19. (S)-3-Hydroxyhexadecanoyl-CoA:NAD oxidoreductase, EC 1.1.1.211, 1.1.1.35
   (S)-3-Hydroxyhexadecanoyl-CoA + NAD+ <=> 3-Oxohexadecanoyl-CoA + H+ + NADH  (glyoxysome)
   Genes: (maker_Scaffold_1108-snap-gene-0.33) or (maker_Scaffold_1221-augustus-gene-0.36)

Subsystem: Membrane Lipid Metabolism